Pathway: Sulfur cycle - Aspergillus puulaauensis
KEGG pathway apuu01320
Organism: Aspergillus puulaauensis (Eukaryotes > Fungi > Ascomycetes > Eurotiomycetes)
Genes are placed on KEGG's reference pathway by orthology. The organism may not use every step.
Class: Pathway map

Sulfur is one of the six most common chemical elements CHNOPS that constitute living organisms. This map shows a biogeochemical cycle of sulfur compounds and how different microorganisms are responsible for chemical transformations under different environments including atmospheric, hydrospheric and lithospheric environments. Details of chemical reactions and responsible enzymes are shown in map00920 for Sulfur metabolism. Here chemical transformations are represented by KEGG modules, including sulfur reduction from elemental sulfur to hydrogen sulfide by sulfur-reducing bacteria and archaea, sulfide oxidation from hydrogen sulfide to elemental sulfur by sulfur-oxidizing phototrophs, sulfur oxidataion from thiosulfate to sulfate by sulfur-oxidizing chemotrophs, dissimilatory sulfate reduction by sulfate-reducing bacteria and archaea, and assimilatory sulfate reduction by both prokaryotes and eukaryotes excluding animals.

Assimilatory sulfate reduction, sulfate => H2S (module M00176, complete in this genome):
1) Sulfate => Adenylyl sulfate. ATP + Sulfate <=> Diphosphate + Adenylyl sulfate (R00529, EC 2.7.7.4). Catalysed by sulfate adenylyltransferase: MET3 (APUU_31127S).
2) Adenylyl sulfate => 3'-Phosphoadenylyl sulfate. ATP + Adenylyl sulfate <=> ADP + 3'-Phosphoadenylyl sulfate (R00509, EC 2.7.1.25). Catalysed by adenylylsulfate kinase: MET14 (APUU_50546S).
3) 3'-Phosphoadenylyl sulfate => Sulfite. Thioredoxin + 3'-Phosphoadenylyl sulfate <=> Thioredoxin disulfide + Sulfite + Adenosine 3',5'-bisphosphate (R02021, EC 1.8.4.8). Catalysed by phosphoadenosine phosphosulfate reductase: APUU_31126S.
4) Sulfite => Hydrogen sulfide. Hydrogen sulfide + 3 NADP+ + 3 H2O <=> Sulfite + 3 NADPH + 3 H+ (R00858, EC 1.8.1.2). Catalysed by sulfite reductase (NADPH) flavoprotein alpha-component: APUU_21362S; sulfite reductase (NADPH) hemoprotein beta-component: APUU_80325A.

Further reactions:
* Hydrogen sulfide => L-Cysteine. O-Acetyl-L-serine + Hydrogen sulfide <=> L-Cysteine + Acetate (R00897, EC 2.5.1.47). Catalysed by cysteine synthase: APUU_21696S, APUU_41525S; O-acetylhomoserine/O-acetylserine sulfhydrylase: MET17 (APUU_60565S), APUU_61145A.

Modules complete in this genome:
* Assimilatory sulfate reduction, sulfate => H2S (M00176)
